A KEGG organism pathway
Organism: Mycobacterium tuberculosis variant bovis BCG ATCC 35743 (Prokaryotes > Bacteria > Actinomycetota > Mycobacterium)
The steps and any description are KEGG's general ones. This genome's genes are matched to them by orthology.
Only part of this genome's gene assignments is listed here.

## Reactions
- cis-4-Hydroxy-D-proline => 1-Pyrroline-4-hydroxy-2-carboxylate. cis-4-Hydroxy-D-proline + Oxygen <=> 1-Pyrroline-4-hydroxy-2-carboxylate + Hydrogen peroxide (R04221, EC 1.4.3.3). Catalysed by D-amino-acid oxidase: BCGT_1736.
- D-Ornithine => 5-Amino-2-oxopentanoic acid. D-Ornithine + H2O + Oxygen <=> 5-Amino-2-oxopentanoic acid + Ammonia + Hydrogen peroxide (R02457, EC 1.4.3.3). Catalysed by D-amino-acid oxidase: BCGT_1736.
- D-Arginine => 5-Guanidino-2-oxopentanoate. D-Arginine + H2O + Oxygen <=> 5-Guanidino-2-oxopentanoate + Ammonia + Hydrogen peroxide (R02923, EC 1.4.3.3). Catalysed by D-amino-acid oxidase: BCGT_1736.
- L-Alanine <=> D-Alanine (R00401, EC 5.1.1.1). Catalysed by alanine racemase: BCGT_3295.
- D-Alanine => D-Alanyl-D-alanine. ATP + 2 D-Alanine <=> ADP + Orthophosphate + D-Alanyl-D-alanine (R01150, EC 6.3.2.4). Catalysed by D-alanine-D-alanine ligase: BCGT_2821.
- D-Glutamine => D-Glutamate. D-Glutamine + H2O <=> D-Glutamate + Ammonia (R01579, EC 3.5.1.2). Catalysed by phosphoribosylformylglycinamidine synthase subunit PurQ / glutaminase: BCGT_0588.
- D-Glutamate => UDP-N-acetylmuramoyl-L-alanyl-D-glutamate. ATP + UDP-N-acetylmuramoyl-L-alanine + D-Glutamate <=> ADP + Orthophosphate + UDP-N-acetylmuramoyl-L-alanyl-D-glutamate (R02783, EC 6.3.2.9). Catalysed by UDP-N-acetylmuramoylalanine--D-glutamate ligase: BCGT_1977.
- L-Glutamate <=> D-Glutamate (R00260, EC 5.1.1.3). Catalysed by glutamate racemase: BCGT_1173.
- D-Proline => 1-Pyrroline-2-carboxylate. D-Proline + Oxygen <=> 1-Pyrroline-2-carboxylate + Hydrogen peroxide (R02894, EC 1.4.3.3). Catalysed by D-amino-acid oxidase: BCGT_1736.
- LL-2,6-Diaminoheptanedioate <=> meso-2,6-Diaminoheptanedioate (R02735, EC 5.1.1.7). Catalysed by diaminopimelate epimerase: BCGT_2557.
- meso-2,6-Diaminoheptanedioate => L-Lysine. meso-2,6-Diaminoheptanedioate <=> L-Lysine + CO2 (R00451, EC 4.1.1.20). Catalysed by diaminopimelate decarboxylase: BCGT_1126.

Name of this pathway: D-Amino acid metabolism - Mycobacterium tuberculosis variant bovis BCG ATCC 35743
KEGG pathway mbx00470
Class: Metabolism > Metabolism of other amino acids
